Biosynthesis of unsaturated fatty acids in an organism or community that the file does not name
Subsystem of The Consensus Genome-Scale Metabolic Model of Yeast (rpazuki/Organisms-Of-Interest), a genome-scale metabolic model of an organism or community that the file does not name. It holds 76 reactions and 9 genes.

- 3-oxooctadecanoyl-CoA + CoA => acetyl-CoA + palmitoyl-CoA in the peroxisome. acetyl-CoA C-acyltransferase (palmitoyl-CoA) (EC 2.3.1.16), encoded by YIL160C [Fusarium_graminearum@Seq_12608].
- oxygen + palmitoyl-CoA => hexadec-2-enoyl-CoA + hydrogen peroxide in the peroxisome. acyl-CoA oxidase (hexadecanoyl-CoA) (EC 1.3.3.6), encoded by YGL205W [Fusarium_graminearum@Seq_12212].
- H2O + palmitoyl-CoA => CoA + H+ + palmitate in the peroxisome. peroxisomal acyl-CoA thioesterase (EC 3.1.2.2), encoded by YJR019C [Fusarium_graminearum@Seq_12747]. PMID 10092594.
- 3-oxohexacosanoyl-CoA + CoA => acetyl-CoA + tetracosanoyl-CoA in the peroxisome. acetyl-CoA C-acyltransferase (tetracosanoyl-CoA) (EC 2.3.1.16), encoded by YIL160C [Fusarium_graminearum@Seq_12608].
- oxygen + tetracosanoyl-CoA => hydrogen peroxide + trans-tetracos-2-enoyl-CoA in the peroxisome. acyl-CoA oxidase (tetracosanoyl-CoA) (EC 1.3.3.6), encoded by YGL205W [Fusarium_graminearum@Seq_12212]. PMID 12697341.
- 3-oxopalmitoyl-CoA + CoA => acetyl-CoA + myristoyl-CoA in the peroxisome. acetyl-CoA C-acyltransferase (myristoyl-CoA) (EC 2.3.1.16), encoded by YIL160C [Fusarium_graminearum@Seq_12608].
- myristoyl-CoA + oxygen => hydrogen peroxide + trans-tetradec-2-enoyl-CoA in the peroxisome. acyl-CoA oxidase (tetradecanoyl-CoA) (EC 1.3.3.6), encoded by YGL205W [Fusarium_graminearum@Seq_12212].
- H2O + myristoyl-CoA => CoA + H+ + myristate in the peroxisome. peroxisomal acyl-CoA thioesterase (EC 3.1.2.2), encoded by YJR019C [Fusarium_graminearum@Seq_12747]. PMID 10092594.
- 3-oxotetradecanoyl-CoA + CoA => acetyl-CoA + lauroyl-CoA in the peroxisome. acetyl-CoA C-acyltransferase (lauroyl-CoA) (EC 2.3.1.16), encoded by YIL160C [Fusarium_graminearum@Seq_12608].
- lauroyl-CoA + oxygen => hydrogen peroxide + trans-dodec-2-enoyl-CoA in the peroxisome. acyl-CoA oxidase (dodecanoyl-CoA) (EC 1.3.3.6), encoded by YGL205W [Fusarium_graminearum@Seq_12212].
- H2O + lauroyl-CoA => CoA + H+ + laurate in the peroxisome. peroxisomal acyl-CoA thioesterase (EC 3.1.2.2), encoded by YJR019C [Fusarium_graminearum@Seq_12747]. PMID 10092594.
- 3-oxodecanoyl-CoA + CoA => acetyl-CoA + octanoyl-CoA in the peroxisome. acetyl-CoA C-acyltransferase (octanoyl-CoA) (EC 2.3.1.16), encoded by YIL160C [Fusarium_graminearum@Seq_12608].
- H2O + octanoyl-CoA => CoA + H+ + octanoate in the peroxisome. peroxisomal acyl-CoA thioesterase (EC 3.1.2.2), encoded by YJR019C [Fusarium_graminearum@Seq_12747]. PMID 10092594.
- octanoyl-CoA + oxygen => hydrogen peroxide + trans-oct-2-enoyl-CoA in the peroxisome. acyl-CoA oxidase (octanoyl-CoA) (EC 1.3.3.6), encoded by YGL205W [Fusarium_graminearum@Seq_12212]. PMID 12697341.
- 3-oxolauroyl-CoA + CoA => acetyl-CoA + decanoyl-CoA in the peroxisome. acetyl-CoA C-acyltransferase (decanoyl-CoA) (EC 2.3.1.16), encoded by YIL160C [Fusarium_graminearum@Seq_12608].
- decanoyl-CoA + oxygen => hydrogen peroxide + trans-dec-2-enoyl-CoA in the peroxisome. acyl-CoA oxidase (decanoyl-CoA) (EC 1.3.3.6), encoded by YGL205W [Fusarium_graminearum@Seq_12212].
- decanoyl-CoA + H2O => CoA + decanoate + H+ in the peroxisome. peroxisomal acyl-CoA thioesterase (EC 3.1.2.2), encoded by YJR019C [Fusarium_graminearum@Seq_12747]. PMID 10092594.
- hexacosanoyl-CoA + oxygen => hydrogen peroxide + trans-hexacos-2-enoyl-CoA in the peroxisome. acyl-CoA oxidase (hexacosanoyl-CoA) (EC 1.3.3.6), encoded by YGL205W [Fusarium_graminearum@Seq_12212].
- H+ + NADPH + acetoacetyl-ACP => NADP(+) + 3-hydroxybutanoyl-ACP in the mitochondrion. 3-oxoacyl-ACP reductase (3-hydroxybutanoyl-ACP) (EC 1.1.1.100), encoded by YKL055C [Fusarium_graminearum@Seq_6583]. PMID 9388293.
- H+ + NADPH + 3-oxo-hexanoyl-ACP => NADP(+) + 3-hydroxyhexanoyl-ACP in the mitochondrion. 3-oxoacyl-ACP reductase (3-hydroxyhexanoyl-ACP) (EC 1.1.1.100), encoded by YKL055C [Fusarium_graminearum@Seq_6583]. PMID 9388293.
- H+ + NADPH + 3-oxo-octanoyl-ACP => NADP(+) + 3-hydroxyoctanoyl-ACP in the mitochondrion. 3-oxoacyl-ACP reductase (3-hydroxyoctanoyl-ACP) (EC 1.1.1.100), encoded by YKL055C [Fusarium_graminearum@Seq_6583]. PMID 9388293.
- H+ + 3-oxotetradecanoyl-CoA + NADPH => NADP(+) + (S)-3-hydroxytetradecanoyl-CoA in the endoplasmic reticulum membrane. B-ketoacyl-CoA reductase ((S)-3-hydroxytetradecanoyl-CoA) (EC 1.1.1.330), encoded by YBR159W [Fusarium_graminearum@Seq_8046]. PMID 22345606.
- (S)-3-hydroxytetradecanoyl-CoA <=> H2O + trans-tetradec-2-enoyl-CoA in the endoplasmic reticulum membrane. B-hydroxyacyl-CoA dehydratase (trans-tetradec-2-enoyl-CoA) (EC 4.2.1.134), encoded by YJL097W [Fusarium_graminearum@Seq_2582]. PMID 22345606.
- H+ + NADPH + trans-tetradec-2-enoyl-CoA => myristoyl-CoA + NADP(+) in the endoplasmic reticulum membrane. trans-2-enoyl-CoA reductase (n-C14:0CoA) (EC 1.3.1.93), encoded by YDL015C [Fusarium_graminearum@Seq_10050]. PMID 22345606.
- H+ + 3-oxopalmitoyl-CoA + NADPH => NADP(+) + (S)-3-hydroxypalmitoyl-CoA in the endoplasmic reticulum membrane. B-ketoacyl-CoA reductase ((S)-3-hydroxypalmitoyl-CoA) (EC 1.1.1.330), encoded by YBR159W [Fusarium_graminearum@Seq_8046]. PMID 22345606.
- (S)-3-hydroxypalmitoyl-CoA <=> H2O + trans-hexadec-2-enoyl-CoA in the endoplasmic reticulum membrane. B-hydroxyacyl-CoA dehydratase (trans-hexadec-2-enoyl-CoA) (EC 4.2.1.134), encoded by YJL097W [Fusarium_graminearum@Seq_2582]. PMID 22345606.
- H+ + NADPH + trans-hexadec-2-enoyl-CoA => palmitoyl-CoA + NADP(+) in the endoplasmic reticulum membrane. trans-2-enoyl-CoA reductase (n-C16:0CoA) (EC 1.3.1.93), encoded by YDL015C [Fusarium_graminearum@Seq_10050]. PMID 22345606.
- H+ + palmitoyl-CoA + oxygen + NADH => 2 H2O + palmitoleoyl-CoA(4-) + NAD in the endoplasmic reticulum membrane. palmitoyl-CoA desaturase (n-C16:0CoA -> n-C16:1CoA), ER membrane (EC 1.14.19.1), encoded by YGL055W [Fusarium_graminearum@Seq_8834]. PMID 22345606.
- H+ + 3-oxooctadecanoyl-CoA + NADPH => NADP(+) + 3-hydroxyoctadecanoyl-CoA in the endoplasmic reticulum membrane. B-ketoacyl-CoA reductase (3-hydroxyoctadecanoyl-CoA) (EC 1.1.1.330), encoded by YBR159W [Fusarium_graminearum@Seq_8046]. PMID 22345606.
- 3-hydroxyoctadecanoyl-CoA <=> H2O + trans-octadec-2-enoyl-CoA in the endoplasmic reticulum membrane. B-hydroxyacyl-CoA dehydratase (trans-octadec-2-enoyl-CoA) (EC 4.2.1.134), encoded by YJL097W [Fusarium_graminearum@Seq_2582]. PMID 22345606.
- H+ + NADPH + trans-octadec-2-enoyl-CoA => stearoyl-CoA + NADP(+) in the endoplasmic reticulum membrane. trans-2-enoyl-CoA reductase (n-C18:0CoA) (EC 1.3.1.93), encoded by YDL015C [Fusarium_graminearum@Seq_10050]. PMID 22345606.
- malonyl-CoA + H+ + stearoyl-CoA => CO2 + CoA + 3-oxoicosanoyl-CoA in the endoplasmic reticulum membrane. elongase II or III (3-oxoicosanoyl-CoA) (EC 2.3.1.199), encoded by YLR372W [Fusarium_graminearum@Seq_1758]. PMID 22345606.
- H+ + 3-oxoicosanoyl-CoA + NADPH => NADP(+) + 3-hydroxyicosanoyl-CoA in the endoplasmic reticulum membrane. B-ketoacyl-CoA reductase (3-hydroxyicosanoyl-CoA) (EC 1.1.1.330), encoded by YBR159W [Fusarium_graminearum@Seq_8046]. PMID 22345606.
- 3-hydroxyicosanoyl-CoA <=> H2O + trans-icos-2-enoyl-CoA in the endoplasmic reticulum membrane. B-hydroxyacyl-CoA dehydratase (trans-icos-2-enoyl-CoA) (EC 4.2.1.134), encoded by YJL097W [Fusarium_graminearum@Seq_2582]. PMID 22345606.
- H+ + NADPH + trans-icos-2-enoyl-CoA => icosanoyl-CoA + NADP(+) in the endoplasmic reticulum membrane. trans-2-enoyl-CoA reductase (n-C20:0CoA) (EC 1.3.1.93), encoded by YDL015C [Fusarium_graminearum@Seq_10050]. PMID 22345606.
- malonyl-CoA + H+ + icosanoyl-CoA => CO2 + CoA + 3-oxodocosanoyl-CoA in the endoplasmic reticulum membrane. elongase II or III (3-oxodocosanoyl-CoA) (EC 2.3.1.199), encoded by YLR372W [Fusarium_graminearum@Seq_1758]. PMID 22345606.
- H+ + 3-oxodocosanoyl-CoA + NADPH => NADP(+) + 3-hydroxydocosanoyl-CoA in the endoplasmic reticulum membrane. B-ketoacyl-CoA reductase (3-hydroxydocosanoyl-CoA) (EC 1.1.1.330), encoded by YBR159W [Fusarium_graminearum@Seq_8046]. PMID 22345606.
- 3-hydroxydocosanoyl-CoA <=> H2O + trans-docos-2-enoyl-CoA in the endoplasmic reticulum membrane. B-hydroxyacyl-CoA dehydratase (trans-docos-2-enoyl-CoA) (EC 4.2.1.134), encoded by YJL097W [Fusarium_graminearum@Seq_2582]. PMID 22345606.
- H+ + NADPH + trans-docos-2-enoyl-CoA => docosanoyl-CoA + NADP(+) in the endoplasmic reticulum membrane. trans-2-enoyl-CoA reductase (n-C22:0CoA) (EC 1.3.1.93), encoded by YDL015C [Fusarium_graminearum@Seq_10050]. PMID 22345606.
- malonyl-CoA + H+ + docosanoyl-CoA => CO2 + CoA + 3-oxotetracosanoyl-CoA in the endoplasmic reticulum membrane. elongase II or III (3-oxotetracosanoyl-CoA) (EC 2.3.1.199), encoded by YLR372W [Fusarium_graminearum@Seq_1758]. PMID 22345606.
- H+ + 3-oxotetracosanoyl-CoA + NADPH => NADP(+) + 3-hydroxytetracosanoyl-CoA in the endoplasmic reticulum membrane. B-ketoacyl-CoA reductase (3-hydroxytetracosanoyl-CoA) (EC 1.1.1.330), encoded by YBR159W [Fusarium_graminearum@Seq_8046]. PMID 22345606.
- 3-hydroxytetracosanoyl-CoA <=> H2O + trans-tetracos-2-enoyl-CoA in the endoplasmic reticulum membrane. B-hydroxyacyl-CoA dehydratase (trans-tetracos-2-enoyl-CoA) (EC 4.2.1.134), encoded by YJL097W [Fusarium_graminearum@Seq_2582]. PMID 22345606.
- H+ + NADPH + trans-tetracos-2-enoyl-CoA => tetracosanoyl-CoA + NADP(+) in the endoplasmic reticulum membrane. trans-2-enoyl-CoA reductase (n-C24:0CoA) (EC 1.3.1.93), encoded by YDL015C [Fusarium_graminearum@Seq_10050]. PMID 22345606.
- malonyl-CoA + H+ + tetracosanoyl-CoA => CO2 + CoA + 3-oxohexacosanoyl-CoA in the endoplasmic reticulum membrane. elongase III (3-oxohexacosanoyl-CoA) (EC 2.3.1.199), encoded by YLR372W [Fusarium_graminearum@Seq_1758]. PMID 22345606.
- H+ + 3-oxohexacosanoyl-CoA + NADPH => NADP(+) + (S)-3-hydroxyhexacosanoyl-CoA in the endoplasmic reticulum membrane. B-ketoacyl-CoA reductase ((S)-3-hydroxyhexacosanoyl-CoA) (EC 1.1.1.330), encoded by YBR159W [Fusarium_graminearum@Seq_8046]. PMID 22345606.
- (S)-3-hydroxyhexacosanoyl-CoA <=> H2O + trans-hexacos-2-enoyl-CoA in the endoplasmic reticulum membrane. B-hydroxyacyl-CoA dehydratase (trans-hexacos-2-enoyl-CoA) (EC 4.2.1.134), encoded by YJL097W [Fusarium_graminearum@Seq_2582]. PMID 22345606.
- H+ + NADPH + trans-hexacos-2-enoyl-CoA => NADP(+) + hexacosanoyl-CoA in the endoplasmic reticulum membrane. trans-2-enoyl-CoA reductase (n-C26:0CoA) (EC 1.3.1.93), encoded by YDL015C [Fusarium_graminearum@Seq_10050]. PMID 22345606.
- H+ + stearoyl-CoA + oxygen + NADH => 2 H2O + NAD + oleoyl-CoA in the endoplasmic reticulum membrane. stearoyl-CoA desaturase (n-C18:0CoA -> n-C18:1CoA), ER membrane (EC 1.14.19.1), encoded by YGL055W [Fusarium_graminearum@Seq_8834]. PMID 22345606.
- H2O + palmitoleoyl-CoA(4-) => CoA + H+ + palmitoleate in the peroxisome. peroxisomal acyl-CoA thioesterase (16:1) (EC 3.1.2.2), encoded by YJR019C [Fusarium_graminearum@Seq_12747]. PMID 16490786.
- H2O + oleoyl-CoA => CoA + H+ + oleate in the peroxisome. peroxisomal acyl-CoA thioesterase (18:1) (EC 3.1.2.2), encoded by YJR019C [Fusarium_graminearum@Seq_12747]. PMID 16490786.
- oxygen + palmitoleoyl-CoA(4-) => hydrogen peroxide + trans-2,cis-9-hexadecadienoyl-CoA in the peroxisome. acyl-CoA oxidase (palmitoleoyl-CoA) (EC 1.3.3.6), encoded by YGL205W [Fusarium_graminearum@Seq_12212]. PMID 12697341.
- oleoyl-CoA + oxygen => hydrogen peroxide + trans-2,cis-9-octadecadienoyl-CoA in the peroxisome. acyl-CoA oxidase (oleoyl-CoA) (EC 1.3.3.6), encoded by YGL205W [Fusarium_graminearum@Seq_12212]. PMID 12697341.
- CoA + acetoacetyl-CoA => 2 acetyl-CoA in the peroxisome. acetyl-CoA C-acyltransferase (acetyl-CoA) (EC 2.3.1.16), encoded by YIL160C [Fusarium_graminearum@Seq_12608]. PMID 12697341.
- CoA + 3-oxohexanoyl-CoA => acetyl-CoA + butanoyl-CoA in the peroxisome. acetyl-CoA C-acyltransferase (butanoyl-CoA) (EC 2.3.1.16), encoded by YIL160C [Fusarium_graminearum@Seq_12608]. PMID 12697341.
- H2O + butanoyl-CoA => CoA + H+ + butyrate in the peroxisome. peroxisomal acyl-CoA thioesterase (4:0) (EC 3.1.2.2), encoded by YJR019C [Fusarium_graminearum@Seq_12747]. PMID 16490786.
- oxygen + butanoyl-CoA => hydrogen peroxide + but-2-enoyl-CoA in the peroxisome. acyl-CoA oxidase (butanoyl-CoA) (EC 1.3.3.6), encoded by YGL205W [Fusarium_graminearum@Seq_12212]. PMID 12697341.
- CoA + 3-oxooctanoyl-CoA => acetyl-CoA + hexanoyl-CoA in the peroxisome. acetyl-CoA C-acyltransferase (hexanoyl-CoA) (EC 2.3.1.16), encoded by YIL160C [Fusarium_graminearum@Seq_12608]. PMID 12697341.
- H2O + hexanoyl-CoA => CoA + H+ + hexanoate in the peroxisome. peroxisomal acyl-CoA thioesterase (6:0) (EC 3.1.2.2), encoded by YJR019C [Fusarium_graminearum@Seq_12747]. PMID 16490786.
- oxygen + hexanoyl-CoA => hydrogen peroxide + trans-hex-2-enoyl-CoA in the peroxisome. acyl-CoA oxidase (hexanoyl-CoA) (EC 1.3.3.6), encoded by YGL205W [Fusarium_graminearum@Seq_12212]. PMID 12697341.
- CoA + 3-oxoicosanoyl-CoA => acetyl-CoA + stearoyl-CoA in the peroxisome. acetyl-CoA C-acyltransferase (stearoyl-CoA) (EC 2.3.1.16), encoded by YIL160C [Fusarium_graminearum@Seq_12608]. PMID 12697341.
- oxygen + stearoyl-CoA => hydrogen peroxide + trans-octadec-2-enoyl-CoA in the peroxisome. acyl-CoA oxidase (octadecanoyl-CoA) (EC 1.3.3.6), encoded by YGL205W [Fusarium_graminearum@Seq_12212].
- H2O + stearoyl-CoA => CoA + H+ + stearate in the peroxisome. peroxisomal acyl-CoA thioesterase (EC 3.1.2.2), encoded by YJR019C [Fusarium_graminearum@Seq_12747]. PMID 10092594.
- CoA + 3-oxodocosanoyl-CoA => acetyl-CoA + icosanoyl-CoA in the peroxisome. acetyl-CoA C-acyltransferase (icosanoyl-CoA) (EC 2.3.1.16), encoded by YIL160C [Fusarium_graminearum@Seq_12608]. PMID 12697341.
- oxygen + icosanoyl-CoA => hydrogen peroxide + trans-icos-2-enoyl-CoA in the peroxisome. acyl-CoA oxidase (icosanoyl-CoA) (EC 1.3.3.6), encoded by YGL205W [Fusarium_graminearum@Seq_12212]. PMID 12697341.
- CoA + 3-oxotetracosanoyl-CoA => acetyl-CoA + docosanoyl-CoA in the peroxisome. acetyl-CoA C-acyltransferase (docosanoyl-CoA) (EC 2.3.1.16), encoded by YIL160C [Fusarium_graminearum@Seq_12608]. PMID 12697341.
- oxygen + docosanoyl-CoA => hydrogen peroxide + trans-docos-2-enoyl-CoA in the peroxisome. acyl-CoA oxidase (docosanoyl-CoA) (EC 1.3.3.6), encoded by YGL205W [Fusarium_graminearum@Seq_12212]. PMID 12697341.
- CoA + 3-oxo-cis-hexadec-9-enoyl-CoA => acetyl-CoA + cis-tetradec-7-enoyl-CoA in the peroxisome. acetyl-CoA C-acyltransferase (cis-tetradec-7-enoyl-CoA) (EC 2.3.1.16), encoded by YIL160C [Fusarium_graminearum@Seq_12608]. PMID 12697341.
- oxygen + cis-tetradec-7-enoyl-CoA => hydrogen peroxide + trans-2,cis-7-tetradecadienoyl-CoA in the peroxisome. acyl-CoA oxidase (cis-tetradec-7-enoyl-CoA) (EC 1.3.3.6), encoded by YGL205W [Fusarium_graminearum@Seq_12212]. PMID 12697341.
- CoA + 3-oxo-cis-tetradec-7-enoyl-CoA => acetyl-CoA + cis-dodec-5-enoyl-CoA in the peroxisome. acetyl-CoA C-acyltransferase (cis-dodec-5-enoyl-CoA) (EC 2.3.1.16), encoded by YIL160C [Fusarium_graminearum@Seq_12608]. PMID 12697341.
- oxygen + cis-dodec-5-enoyl-CoA => hydrogen peroxide + trans-2,cis-5-dodecadienoyl-CoA in the peroxisome. acyl-CoA oxidase (cis-dodec-5-enoyl-CoA) (EC 1.3.3.6), encoded by YGL205W [Fusarium_graminearum@Seq_12212]. PMID 12697341.
- CoA + 3-oxo-cis-dodec-5-enoyl-CoA => acetyl-CoA + cis-dec-3-enoyl-CoA in the peroxisome. acetyl-CoA C-acyltransferase (cis-dec-3-enoyl-CoA) (EC 2.3.1.16), encoded by YIL160C [Fusarium_graminearum@Seq_12608]. PMID 12697341.
- CoA + 3-oxo-cis-octadec-9-enoyl-CoA => acetyl-CoA + cis-hexadec-7-enoyl-CoA in the peroxisome. acetyl-CoA C-acyltransferase (cis-hexadec-7-enoyl-CoA) (EC 2.3.1.16), encoded by YIL160C [Fusarium_graminearum@Seq_12608]. PMID 12697341.
- oxygen + cis-hexadec-7-enoyl-CoA => hydrogen peroxide + trans-2,cis-7-hexadecadienoyl-CoA in the peroxisome. acyl-CoA oxidase (cis-hexadec-7-enoyl-CoA) (EC 1.3.3.6), encoded by YGL205W [Fusarium_graminearum@Seq_12212]. PMID 12697341.
- CoA + 3-oxo-cis-hexadec-7-enoyl-CoA => acetyl-CoA + cis-tetradec-5-enoyl-CoA in the peroxisome. acetyl-CoA C-acyltransferase (cis-tetradec-5-enoyl-CoA) (EC 2.3.1.16), encoded by YIL160C [Fusarium_graminearum@Seq_12608]. PMID 12697341.
- oxygen + cis-tetradec-5-enoyl-CoA => hydrogen peroxide + trans-2,cis-5-tetradecadienoyl-CoA in the peroxisome. acyl-CoA oxidase (cis-tetradec-5-enoyl-CoA) (EC 1.3.3.6), encoded by YGL205W [Fusarium_graminearum@Seq_12212]. PMID 12697341.
- CoA + 3-oxo-cis-tetradec-5-enoyl-CoA => acetyl-CoA + cis-dodec-3-enoyl-CoA in the peroxisome. acetyl-CoA C-acyltransferase (cis-dodec-3-enoyl-CoA) (EC 2.3.1.16), encoded by YIL160C [Fusarium_graminearum@Seq_12608]. PMID 12697341.